C_beijerinckii_13821 (DriesClose/Validation-PaRMMoSaHN): tRNA charging
Organism: an organism or community that the file does not name
20 reactions and 26 genes.

- ATP + L-Tyrosine + tRNA(Tyr) <-> PPi + H+ + AMP + L-Tyrosyl-tRNA(Tyr) in the cytosol. L-Tyrosine:tRNA(Tyr) ligase (AMP-forming) (EC 6.1.1.1), encoded by EGBHEG_03260 or EGBHEG_08080.
- ATP + L-Alanine + tRNA(Ala) <-> PPi + H+ + AMP + L-Alanyl-tRNA in the cytosol. L-Alanine:tRNA(Ala) ligase (AMP-forming) (EC 6.1.1.7), encoded by EGBHEG_19185.
- ATP + L-Arginine + tRNA(Arg) <-> PPi + H+ + AMP + L-Arginyl-tRNA in the cytosol. L-Arginine:tRNA(Arg) ligase (AMP-forming) (EC 6.1.1.19), encoded by EGBHEG_18585.
- ATP + L-Asparagine + tRNA(Asn) <-> PPi + H+ + AMP + Asn-tRNA(Asn) in the cytosol. L-Asparagine:tRNA(Asn) ligase (AMP-forming) (EC 6.1.1.22), encoded by EGBHEG_01870 or EGBHEG_22770.
- ATP + L-Cysteine + tRNA(Cys) <-> PPi + H+ + AMP + L-Cysteinyl-tRNA(Cys) in the cytosol. L-Cysteine:tRNA(Cys) ligase (AMP-forming) (EC 6.1.1.16), encoded by EGBHEG_24375.
- ATP + L-Glutamine + tRNA(Gln) <-> PPi + H+ + AMP + Gln-tRNA(Gln) in the cytosol. L-Glutamine:tRNA(Gln) ligase (AMP-forming) (EC 6.1.1.18), encoded by EGBHEG_20655.
- ATP + Glycine + tRNA(Gly) -> PPi + H+ + AMP + Glycyl-tRNA(Gly) in the cytosol. Glycine:tRNA(Gly) ligase (AMP-forming) (EC 6.1.1.14), encoded by EGBHEG_22555.
- ATP + L-Histidine + tRNA(His) <-> PPi + H+ + AMP + L-Histidyl-tRNA(His) in the cytosol. L-Histidine:tRNA(His) ligase (AMP-forming) (EC 6.1.1.21), encoded by EGBHEG_16275 or EGBHEG_21620.
- ATP + L-Isoleucine + tRNA(Ile) -> PPi + H+ + AMP + L-Isoleucyl-tRNA(Ile) in the cytosol. L-Isoleucine:tRNA(Ile) ligase (AMP-forming) (EC 6.1.1.5), encoded by EGBHEG_00135 or EGBHEG_08245 or EGBHEG_22925.
- ATP + L-Leucine + tRNA(Leu) <-> PPi + H+ + AMP + L-Leucyl-tRNA in the cytosol. L-Leucine:tRNA(Leu) ligase (AMP-forming) (EC 6.1.1.4), encoded by EGBHEG_08245.
- ATP + L-Methionine + tRNA(Met) <-> PPi + H+ + AMP + L-Methionyl-tRNA in the cytosol. L-Methionine:tRNAMet ligase (AMP-forming) (EC 6.1.1.10), encoded by EGBHEG_22880.
- ATP + L-Phenylalanine + tRNA(Phe) <-> PPi + H+ + AMP + L-Phenylalanyl-tRNA(Phe) in the cytosol. L-Phenylalanine:tRNA(Ala) ligase (AMP-forming) (EC 6.1.1.20), encoded by EGBHEG_21770 and EGBHEG_21775.
- ATP + L-Proline + tRNA(Pro) <-> PPi + 2 H+ + AMP + L-Prolyl-tRNA(Pro) in the cytosol. L-Proline:tRNA(Pro) ligase (AMP-forming) (EC 6.1.1.15), encoded by EGBHEG_24380.
- ATP + L-Serine + tRNA(Ser) <-> PPi + 2 H+ + AMP + L-Seryl-tRNA(Ser) in the cytosol. L-Serine:tRNA(Ser) ligase (AMP-forming) (EC 6.1.1.11), encoded by EGBHEG_20665.
- ATP + L-Threonine + tRNA(Thr) <-> PPi + 2 H+ + AMP + L-Threonyl-tRNA(Thr) in the cytosol. L-Threonine:tRNA(Thr) ligase (AMP-forming) (EC 6.1.1.3), encoded by EGBHEG_15685 or EGBHEG_23695.
- ATP + L-Tryptophan + tRNA(Trp) -> PPi + H+ + AMP + L-Tryptophanyl-tRNA(Trp) in the cytosol. L-Tryptophan -tRNA(Trp) ligase (AMP-forming) (EC 6.1.1.2), encoded by EGBHEG_17115.
- ATP + L-Valine + tRNA(Val) <-> PPi + H+ + AMP + L-Valyl-tRNA(Val) in the cytosol. L-Valine:tRNAVal ligase (AMP-forming) (EC 6.1.1.9), encoded by EGBHEG_00135 or EGBHEG_08245 or EGBHEG_22925.
- ATP + L-Aspartate + tRNA(Asp) <-> PPi + H+ + AMP + L-Aspartyl-tRNA(Asp) in the cytosol. L-Aspartate:tRNA(Asp) ligase (AMP-forming) (EC 6.1.1.23), encoded by EGBHEG_01870 or EGBHEG_21625.
- ATP + L-Glutamate + tRNA-Glu -> PPi + H+ + AMP + L-Glutamyl-tRNA-Glu in the cytosol. L-Glutamate:tRNA(Glu) ligase (AMP-forming) (EC 6.1.1.17), encoded by EGBHEG_20645.
- ATP + L-Lysine + tRNA(Lys) <-> PPi + H+ + AMP + L-Lysine-tRNA (Lys) in the cytosol. Lysyl-tRNA synthetase (EC 6.1.1.6), encoded by EGBHEG_13965 or EGBHEG_22575.

Genes: EGBHEG_03260, EGBHEG_08080, EGBHEG_19185, EGBHEG_18585, EGBHEG_01870, EGBHEG_22770, EGBHEG_24375, EGBHEG_20655, EGBHEG_22555, EGBHEG_16275, EGBHEG_21620, EGBHEG_00135, EGBHEG_08245, EGBHEG_22925, EGBHEG_22880, EGBHEG_21770, EGBHEG_21775, EGBHEG_24380, EGBHEG_20665, EGBHEG_15685, EGBHEG_23695, EGBHEG_17115, EGBHEG_21625, EGBHEG_20645, EGBHEG_13965, EGBHEG_22575